Vitamin B6 metabolism in an organism or community that the file does not name
Subsystem of unknown_taxon_SEED_model (freiburgermsu/CommScores), a genome-scale metabolic model of an organism or community that the file does not name. It holds 11 reactions and 18 genes.
The model file names no subsystems; reactions are grouped by the subsystem or pathway that their identifiers have in BiGG, VMH, KEGG or MetaCyc, so a group may be only a fragment of its pathway.

- 1-deoxy-D-xylulose5-phosphate + 3-Amino-2-oxopropyl phosphate => 2 H2O + Phosphate + H+ + Pyridoxine phosphate in the cytosol. pyridoxine 5'-phosphate synthase (EC 2.6.99.2), encoded by PR2_S17_assembly.RAST.CDS.3090 or PR2_S17_assembly.RAST.CDS.3090_mRNA.
- O2 + Pyridoxine phosphate => Pyridoxal phosphate + H2O2 in the cytosol. Pyridoxine 5-phosphate:oxygen oxidoreductase (deaminating) (EC 1.4.3.5), encoded by PR2_S17_assembly.RAST.CDS.4664 or PR2_S17_assembly.RAST.CDS.4664_mRNA.
- H2O + NAD + D-Erythrose4-phosphate => NADH + 2 H+ + 4-Phosphoerythronate in the cytosol. D-erythrose 4-phosphate:NAD+ oxidoreductase (EC 1.2.1.72), encoded by PR2_S17_assembly.RAST.CDS.1457 or PR2_S17_assembly.RAST.CDS.1457_mRNA.
- NAD + 4-Phosphoerythronate <=> NADH + H+ + 2-Oxo-3-hydroxy-4-phosphobutanoate in the cytosol. 4-phospho-D-erythronate:NAD+ 2-oxidoreductase (EC 1.1.1.290), encoded by PR2_S17_assembly.RAST.CDS.2127 or PR2_S17_assembly.RAST.CDS.2127_mRNA.
- 2-Oxoglutarate + 4-(Phosphonooxy)-threonine <=> L-Glutamate + 2-Oxo-3-hydroxy-4-phosphobutanoate in the cytosol. O-Phospho-4-hydroxy-L-threonine:2-oxoglutarate aminotransferase (EC 2.6.1.52), encoded by PR2_S17_assembly.RAST.CDS.4852 or PR2_S17_assembly.RAST.CDS.4852_mRNA.
- NAD + 4-(Phosphonooxy)-threonine <=> NADH + H+ + 2-Amino-3-oxo-4-phosphonooxybutyrate in the cytosol. NAD-dependent threonine 4-phosphate dehydrogenase (EC 1.1.1.262), encoded by PR2_S17_assembly.RAST.CDS.1581 or PR2_S17_assembly.RAST.CDS.1581_mRNA.
- ATP + Pyridoxal => ADP + Pyridoxal phosphate + H+ in the cytosol. ATP:pyridoxal 5'-phosphotransferase (EC 2.7.1.35), encoded by PR2_S17_assembly.RAST.CDS.1033 or PR2_S17_assembly.RAST.CDS.1033_mRNA.
- H2O + 4-(Phosphonooxy)-threonine => Phosphate + 4-Hydroxy-L-threonine in the cytosol. O-Phospho-4-hydroxy-L-threonine phospho-lyase (adding water) (EC 4.2.3.1), encoded by PR2_S17_assembly.RAST.CDS.3860 or PR2_S17_assembly.RAST.CDS.3860_mRNA or PR2_S17_assembly.RAST.CDS.5306 or PR2_S17_assembly.RAST.CDS.5306_mRNA.
- ATP + Pyridoxol => ADP + H+ + Pyridoxine phosphate in the cytosol. ATP pyridoxine 5 phosphotransferase (EC 2.7.1.-, 2.7.1.35), encoded by PR2_S17_assembly.RAST.CDS.1033 or PR2_S17_assembly.RAST.CDS.1033_mRNA.
- ATP + PM => ADP + H+ + Pyridoxamine phosphate in the cytosol. ATP:pyridoxal 5'-phosphotransferase (EC 2.7.1.35), encoded by PR2_S17_assembly.RAST.CDS.1033 or PR2_S17_assembly.RAST.CDS.1033_mRNA.
- H2O + O2 + Pyridoxamine phosphate => NH3 + Pyridoxal phosphate + H2O2 in the cytosol. Pyridoxamine-5'-phosphate:oxygen oxidoreductase (deaminating) (EC 1.4.3.5), encoded by PR2_S17_assembly.RAST.CDS.4664 or PR2_S17_assembly.RAST.CDS.4664_mRNA.